Murein Biosynthesis in an organism or community that the file does not name
Subsystem of SRR9220304.asm1 (Gibbons-Lab/2021_microbiome_course_data), a genome-scale metabolic model of an organism or community that the file does not name. It holds 5 reactions and 4 genes.
The model file names no subsystems; reactions are grouped by the subsystem or pathway that their identifiers have in BiGG, VMH, KEGG or MetaCyc, so a group may be only a fragment of its pathway.

reaction | equation | compartment | EC | gene rule | PMID
Murein D,D-carboxypeptidase (murein5p3p) (periplasm) | H2O + Two linked disacharide pentapeptide and tripeptide murein units (uncrosslinked, middle of chain) -> D-Alanine + Two linked disacharide tetrapeptide and tripeptide murein units (uncrosslinked, middle of chain) | periplasm | 3.4.16.4 | - | -
Murein polymerizing transglycosylase | 2 Undecaprenyl-diphospho-N-acetylmuramoyl-(N-acetylglucosamine)-L-ala-D-glu-meso-2,6-diaminopimeloyl-D-ala-D-ala [cytosol] -> 2 H+ [cytosol] + Two linked disacharide pentapeptide murein units (uncrosslinked, middle of chain) [periplasm] + 2 Undecaprenyl diphosphate [cytosol] | several | - | k141_27_73 or k141_27_78 or k141_63_48 or (k141_27_73 and k141_63_48) | -
Murein crosslinking transpeptidase 1A:(A2pm->D-ala) (periplasm) | Two linked disacharide pentapeptide murein units (uncrosslinked, middle of chain) -> D-Alanine + Two disacharide linked murein units, pentapeptide crosslinked tetrapeptide (A2pm->D-ala) (middle of chain) | periplasm | - | k141_27_78 or k141_49_10 or k141_63_48 or (k141_27_78 and k141_49_10) | -
Murein L,D-carboxypeptidase (murein5px4p) (periplasm) | H2O + Two disacharide linked murein units, pentapeptide crosslinked tetrapeptide (A2pm->D-ala) (middle of chain) -> D-Alanyl-D-alanine + Two disacharide linked murein units, tripeptide crosslinked tetrapeptide (A2pm->D-ala) (middle of chain) | periplasm | 3.4.17.13 | - | -
Murein crosslinking transpeptidase 1B:(A2pm->A2pm) (periplasm) | Two linked disacharide pentapeptide murein units (uncrosslinked, middle of chain) -> D-Alanyl-D-alanine + Two disacharide linked murein units, pentapeptide corsslinked tripeptide (A2pm->A2pm) (middle of chain) | periplasm | - | k141_63_48 | -